Pathway: Sphingolipid metabolism - Synechocystis sp. PCC 6803 PCC-P
KEGG pathway syq00600
Organism: Synechocystis sp. PCC 6803 PCC-P (Prokaryotes > Bacteria > Cyanobacteriota > Synechocystis)
The steps and any description are KEGG's general ones. This genome's genes are matched to them by orthology.
Class: Metabolism > Lipid metabolism

Reactions:
* N-Acylsphingosine => Glucosylceramide. UDP-glucose + N-Acylsphingosine <=> UDP + Glucosylceramide (R01497, EC 2.4.1.80). Catalysed by ceramide glucosyltransferase: slr0813 (SYNPCCP_1545).
* Glucosylceramide => N-Acylsphingosine. Glucosylceramide + H2O <=> D-Glucose + N-Acylsphingosine (R01498, EC 3.2.1.45). Catalysed by non-lysosomal glucosylceramidase: sll1775 (SYNPCCP_1087).
* D-Glucosylsphingosine => Sphingosine. D-Glucosylsphingosine + H2O <=> D-Glucose + Sphingosine (R13178, EC 3.2.1.45). Catalysed by non-lysosomal glucosylceramidase: sll1775.
